Glycerophospholipid metabolism in an organism or community that the file does not name
Subsystem of damyloliticus (SophiaSantos/DesignOptimizationMicrobialCommunities), a genome-scale metabolic model of an organism or community that the file does not name. It holds 5 reactions.
The model file names no subsystems; reactions are grouped by the subsystem or pathway that their identifiers have in BiGG, VMH, KEGG or MetaCyc, so a group may be only a fragment of its pathway.

reaction | equation | compartment | EC | gene rule | PMID
R05679__cytop: NADH + H+ + Glycerone phosphate <=> sn-Glycerol 1-phosphate + NAD+ | NADH + H+ + Glycerone phosphate <-> NAD+ + sn-Glycerol 1-phosphate | cytoplasmic | - | - | -
R05680__cytop: NADPH + H+ + Glycerone phosphate <=> sn-Glycerol 1-phosphate + NADP+ | NADPH + H+ + Glycerone phosphate <-> NADP+ + sn-Glycerol 1-phosphate | cytoplasmic | - | - | -
R04158__cytop: Geranylgeranyl diphosphate + sn-Glycerol 1-phosphate => Diphosphate + 3-(O-Geranylgeranyl)-sn-glycerol 1-phosphate | Geranylgeranyl diphosphate + sn-Glycerol 1-phosphate -> Diphosphate + 3-(O-Geranylgeranyl)-sn-glycerol 1-phosphate | cytoplasmic | - | - | -
R04520__cytop: Geranylgeranyl diphosphate + 3-(O-Geranylgeranyl)-sn-glycerol 1-phosphate => Diphosphate + 2,3-Bis-O-(geranylgeranyl)glycerol 1-phosphate | 3-(O-Geranylgeranyl)-sn-glycerol 1-phosphate + Geranylgeranyl diphosphate -> Diphosphate + 2,3-Bis-O-(geranylgeranyl)glycerol 1-phosphate | cytoplasmic | - | - | -
R08966__cytop: CTP + 2,3-Bis-O-(geranylgeranyl)glycerol 1-phosphate <=> Diphosphate + CDP-2,3-bis-O-(geranylgeranyl)-sn-glycerol | CTP + 2,3-Bis-O-(geranylgeranyl)glycerol 1-phosphate <-> Diphosphate + CDP-2,3-bis-O-(geranylgeranyl)-sn-glycerol | cytoplasmic | - | - | -